Methionine Metabolism in Saccharomyces cerevisiae S288C
Subsystem of imm904_new (hongzhonglu/Unified_Yeast_GEMs_Database), a genome-scale metabolic model of Saccharomyces cerevisiae S288C. It holds 16 reactions and 15 genes.
The model file names no subsystems; reactions are grouped by the subsystem or pathway that their identifiers have in BiGG, VMH, KEGG or MetaCyc, so a group may be only a fragment of its pathway.

- L Cystathionine + H2O => L Homocysteine + Ammonium + Pyruvate in the peroxisome. cystathione b lyase peroxisomal (EC 4.4.1.8), encoded by STR3.
- Acetyl CoA + L Homoserine <=> O Acetyl L homoserine + CoA in the cytosol. homoserine O trans acetylase (EC 2.3.1.31), encoded by MET2.
- O Acetyl L homoserine + Methanethiol => Acetate + H + L Methionine in the cytosol. O acetylhomoserine thiol lyase (EC 2.5.1.49), encoded by MET17.
- ATP + H2O + L Methionine => S Adenosyl L methionine + Phosphate + Diphosphate in the cytosol. methionine adenosyltransferase (EC 2.5.1.6), encoded by SAM2 or SAM1.
- S Adenosyl L methionine + 2 3 Carboxy 3 aminopropyl L histidine => S Adenosyl L homocysteine + 2 3 Carboxy 3 methylammonio propyl L histidine + H in the cytosol. diphthine synthase (EC 2.1.1.98), encoded by DPH5.
- S Adenosyl L homocysteine + H2O => Adenosine + L Homocysteine in the cytosol. adenosylhomocysteinase (EC 3.3.1.1), encoded by SAH1.
- L Homocysteine + L Serine => L Cystathionine + H2O in the cytosol. cystathionine beta synthase (EC 4.2.1.22), encoded by CYS4.
- L Cystathionine + H2O => 2 Oxobutanoate + L Cysteine + Ammonium in the cytosol. cystathionine g lyase (EC 4.4.1.1), encoded by CYS3.
- H2O + O Succinyl L homoserine <=> 2 Oxobutanoate + H + Ammonium + Succinate in the cytosol. O succinylhomoserine lyase elimination reversible (EC 2.5.1.48, 4.2.99.9, 4.3.1), encoded by YML082W.
- O Acetyl L homoserine + L Cysteine => Acetate + L Cystathionine + H in the cytosol. metb1 (EC 2.5.1.48), encoded by STR2.
- L Cystathionine + H2O => L Homocysteine + Ammonium + Pyruvate in the cytosol. cystathionine b lyase (EC 4.4.1.8), encoded by IRC7.
- S Adenosyl L methionine + L Homocysteine => S Adenosyl L homocysteine + H + L Methionine in the cytosol. homocysteine S methyltransferase (EC 2.1.1, 2.1.1.10), encoded by SAM4 or MHT1.
- 5 Methyltetrahydrofolate + L Homocysteine => H + L Methionine + 5 6 7 8 Tetrahydrofolate in the cytosol. methionine synthase (EC 2.1.1.13), encoded by MET6.
- L Homocysteine + 5 Methyltetrahydropteroyltri L glutamate => Tetrahydropteroyltri L glutamate + L Methionine in the cytosol. 5 methyltetrahydropteroyltriglutamate homocysteine S methyltransferase (EC 2.1.1.14), encoded by MET6.
- L Cysteine + O Succinyl L homoserine => L Cystathionine + H + Succinate in the cytosol. O succinylhomoserine lyase L cysteine (EC 2.5.1.48), no gene assigned.
- O Acetyl L homoserine + Hydrogen sulfide => Acetate + H + L Homocysteine in the cytosol. O acetylhomoserine thiol lyase (EC 2.5.1.49), encoded by MET17.